One subsystem of Pre-synaptic neuron GSMM (SchroederLabWSU/ecMMU1868-TPS), a genome-scale metabolic model of Mus musculus: 2837 reactions and 84 genes (part 5 of 22).

577. Production of 3-hydroxybytyryl carnitinec (reversible)
   3-Hydroxy Butyryl Carnitine + Coenzyme A + 0.598714 prot_A0A1D5RLH1 -> (R)-3-Hydroxybutanoyl Coenzyme A + L-Carnitine  (cytoplasm)
   Genes: Cpt1c

578. Production of isovalerylcarnitine
   L-Carnitine + Isovaleryl Coenzyme A + 0.0469575 prot_A8ASF5 -> Coenzyme A + Isovaleryl Carnitine  (cytoplasm)
   Genes: Cpt1a

579. Production of isovalerylcarnitine (reversible)
   Coenzyme A + Isovaleryl Carnitine + 0.0469575 prot_A8ASF5 -> L-Carnitine + Isovaleryl Coenzyme A  (cytoplasm)
   Genes: Cpt1a

580. Production of isovalerylcarnitine
   L-Carnitine + Isovaleryl Coenzyme A + 0.0468729 prot_Q3UIM5 -> Coenzyme A + Isovaleryl Carnitine  (cytoplasm)
   Genes: Cpt1b

581. Production of isovalerylcarnitine (reversible)
   Coenzyme A + Isovaleryl Carnitine + 0.0468729 prot_Q3UIM5 -> L-Carnitine + Isovaleryl Coenzyme A  (cytoplasm)
   Genes: Cpt1b

582. Production of isovalerylcarnitine
   L-Carnitine + Isovaleryl Coenzyme A + 0.540558 prot_A0A1D5RLH1 -> Coenzyme A + Isovaleryl Carnitine  (cytoplasm)
   Genes: Cpt1c

583. Production of isovalerylcarnitine (reversible)
   Coenzyme A + Isovaleryl Carnitine + 0.598714 prot_A0A1D5RLH1 -> L-Carnitine + Isovaleryl Coenzyme A  (cytoplasm)
   Genes: Cpt1c

584. Production of tiglylcarnitine
   2-Methylcrotonoyl Coenzyme A + L-Carnitine + 0.0469575 prot_A8ASF5 -> Tiglyl Carnitine + Coenzyme A  (cytoplasm)
   Genes: Cpt1a

585. Production of tiglylcarnitine (reversible)
   Tiglyl Carnitine + Coenzyme A + 0.0469575 prot_A8ASF5 -> 2-Methylcrotonoyl Coenzyme A + L-Carnitine  (cytoplasm)
   Genes: Cpt1a

586. Transport of 2-methylcrotonoyl-CoA into cytosol (reversible)
   2-Methylcrotonoyl Coenzyme A [cytoplasm] + 0.216646 prot_D3Z563 [cytoplasm] -> 2-Methylcrotonoyl Coenzyme A [mitochondrion]
   Genes: Dbi

587. Transport of 2-methylcrotonoyl-CoA into cytosol
   2-Methylcrotonoyl Coenzyme A [mitochondrion] + 0.216646 prot_D3Z563 [cytoplasm] -> 2-Methylcrotonoyl Coenzyme A [cytoplasm]
   Genes: Dbi

588. Production of tiglylcarnitine
   2-Methylcrotonoyl Coenzyme A + L-Carnitine + 0.0468729 prot_Q3UIM5 -> Tiglyl Carnitine + Coenzyme A  (cytoplasm)
   Genes: Cpt1b

589. Production of tiglylcarnitine (reversible)
   Tiglyl Carnitine + Coenzyme A + 0.0468729 prot_Q3UIM5 -> 2-Methylcrotonoyl Coenzyme A + L-Carnitine  (cytoplasm)
   Genes: Cpt1b

590. Production of tiglylcarnitine
   2-Methylcrotonoyl Coenzyme A + L-Carnitine + 0.540558 prot_A0A1D5RLH1 -> Tiglyl Carnitine + Coenzyme A  (cytoplasm)
   Genes: Cpt1c

591. Production of tiglylcarnitine (reversible)
   Tiglyl Carnitine + Coenzyme A + 0.353748 prot_A0A1D5RLH1 -> 2-Methylcrotonoyl Coenzyme A + L-Carnitine  (cytoplasm)
   Genes: Cpt1c

592. Production of Hexanoylcarnitine
   L-Carnitine + Hexanoyl Coenzyme A (N-C6:0Coenzyme A) + 0.0468729 prot_Q3UIM5 -> Hexanoyl Carnitine + Coenzyme A  (cytoplasm)
   Genes: Cpt1b

593. Production of Hexanoylcarnitine (reversible)
   Hexanoyl Carnitine + Coenzyme A + 0.0468729 prot_Q3UIM5 -> L-Carnitine + Hexanoyl Coenzyme A (N-C6:0Coenzyme A)  (cytoplasm)
   Genes: Cpt1b

594. Production of Hexanoylcarnitine
   L-Carnitine + Hexanoyl Coenzyme A (N-C6:0Coenzyme A) + 0.540558 prot_A0A1D5RLH1 -> Hexanoyl Carnitine + Coenzyme A  (cytoplasm)
   Genes: Cpt1c

595. Production of Hexanoylcarnitine (reversible)
   Hexanoyl Carnitine + Coenzyme A + 0.413292 prot_A0A1D5RLH1 -> L-Carnitine + Hexanoyl Coenzyme A (N-C6:0Coenzyme A)  (cytoplasm)
   Genes: Cpt1c

596. Production of adipoylcarnitine
   Adipoyl Coenzyme A + L-Carnitine + 0.0469575 prot_A8ASF5 -> Adipoyl Carnitine + Coenzyme A  (cytoplasm)
   Genes: Cpt1a

597. Transport of adipoyl carnitine into cytosol (reversible)
   Adipoyl Carnitine [cytoplasm] + 4.73413 prot_Q7TPW6 [cytoplasm] -> Adipoyl Carnitine [peroxisome]
   Genes: Slc25a20

598. Production of adipoyl carnitine (reversible)
   Adipoyl Carnitine [peroxisome] + Coenzyme A [peroxisome] + 8.28202 prot_Q9QZZ3 [cytoplasm] -> Adipoyl Coenzyme A [peroxisome] + L-Carnitine [peroxisome]
   Genes: Crot

599. Formation of 3-Hydroxy-Adipoyl Coa
   Adipoyl Coenzyme A [peroxisome] + Water [peroxisome] + Oxygen [peroxisome] + 0.00397813 prot_A2A848 [cytoplasm] + 0.00205169 prot_O35459 [cytoplasm] -> 3-Hydroxy-Adipoyl Coenzyme A [peroxisome] + Hydrogen Peroxide [peroxisome]
   Genes: Acox1 and Ech1

600. Formation of 3-Hydroxy-Adipate
   3-Hydroxy-Adipoyl Coenzyme A [peroxisome] + Water [peroxisome] + 0.912804 prot_standard [cytoplasm] -> 3-Hydroxy-Adipate [peroxisome] + Coenzyme A [peroxisome] + Proton [peroxisome]

601. Formation of 3-Hydroxy-Adipoyl Coa
   Adipoyl Coenzyme A [peroxisome] + Water [peroxisome] + Oxygen [peroxisome] + 5.60607 prot_A2A848 [cytoplasm] + 2.56572 prot_Q9R0Z4 [cytoplasm] -> 3-Hydroxy-Adipoyl Coenzyme A [peroxisome] + Hydrogen Peroxide [peroxisome]
   Genes: Acox1 and Ehhadh

602. Production of adipoyl carnitine
   Adipoyl Coenzyme A [peroxisome] + L-Carnitine [peroxisome] + 9.24763 prot_Q9QZZ3 [cytoplasm] -> Adipoyl Carnitine [peroxisome] + Coenzyme A [peroxisome]
   Genes: Crot

603. Transport of adipoyl carnitine into cytosol
   Adipoyl Carnitine [peroxisome] + 4.73413 prot_Q7TPW6 [cytoplasm] -> Adipoyl Carnitine [cytoplasm]
   Genes: Slc25a20

604. Production of adipoylcarnitine (reversible)
   Adipoyl Carnitine + Coenzyme A + 0.0469575 prot_A8ASF5 -> Adipoyl Coenzyme A + L-Carnitine  (cytoplasm)
   Genes: Cpt1a

605. Production of adipoylcarnitine
   Adipoyl Coenzyme A + L-Carnitine + 0.0468729 prot_Q3UIM5 -> Adipoyl Carnitine + Coenzyme A  (cytoplasm)
   Genes: Cpt1b

606. Production of adipoylcarnitine (reversible)
   Adipoyl Carnitine + Coenzyme A + 0.0468729 prot_Q3UIM5 -> Adipoyl Coenzyme A + L-Carnitine  (cytoplasm)
   Genes: Cpt1b

607. Production of adipoylcarnitine
   Adipoyl Coenzyme A + L-Carnitine + 0.540558 prot_A0A1D5RLH1 -> Adipoyl Carnitine + Coenzyme A  (cytoplasm)
   Genes: Cpt1c

608. Production of adipoylcarnitine (reversible)
   Adipoyl Carnitine + Coenzyme A + 0.356727 prot_A0A1D5RLH1 -> Adipoyl Coenzyme A + L-Carnitine  (cytoplasm)
   Genes: Cpt1c

609. Production of octanoylcarnitine
   L-Carnitine + Octanoyl Coenzyme A (N-C8:0 Coenzyme A) + 0.0469575 prot_A8ASF5 -> Octanoyl Carnitine + Coenzyme A  (cytoplasm)
   Genes: Cpt1a

610. Production of octanoylcarnitine (reversible)
   Octanoyl Carnitine + Coenzyme A + 0.0469575 prot_A8ASF5 -> L-Carnitine + Octanoyl Coenzyme A (N-C8:0 Coenzyme A)  (cytoplasm)
   Genes: Cpt1a

611. Production of octanoylcarnitine
   L-Carnitine + Octanoyl Coenzyme A (N-C8:0 Coenzyme A) + 0.0468729 prot_Q3UIM5 -> Octanoyl Carnitine + Coenzyme A  (cytoplasm)
   Genes: Cpt1b

612. Production of octanoylcarnitine (reversible)
   Octanoyl Carnitine + Coenzyme A + 0.0468729 prot_Q3UIM5 -> L-Carnitine + Octanoyl Coenzyme A (N-C8:0 Coenzyme A)  (cytoplasm)
   Genes: Cpt1b

613. Production of octanoylcarnitine
   L-Carnitine + Octanoyl Coenzyme A (N-C8:0 Coenzyme A) + 0.540558 prot_A0A1D5RLH1 -> Octanoyl Carnitine + Coenzyme A  (cytoplasm)
   Genes: Cpt1c

614. Production of octanoylcarnitine (reversible)
   Octanoyl Carnitine + Coenzyme A + 0.598714 prot_A0A1D5RLH1 -> L-Carnitine + Octanoyl Coenzyme A (N-C8:0 Coenzyme A)  (cytoplasm)
   Genes: Cpt1c

615. Production of Ocetenoylcarnitine
   Octenoyl Coenzyme A + L-Carnitine + 0.0469575 prot_A8ASF5 -> Octenoyl Carnitine + Coenzyme A  (cytoplasm)
   Genes: Cpt1a

616. Production of Ocetenoylcarnitine (reversible)
   Octenoyl Carnitine + Coenzyme A + 0.0469575 prot_A8ASF5 -> Octenoyl Coenzyme A + L-Carnitine  (cytoplasm)
   Genes: Cpt1a

617. Production of Ocetenoylcarnitine
   Octenoyl Coenzyme A + L-Carnitine + 0.0468729 prot_Q3UIM5 -> Octenoyl Carnitine + Coenzyme A  (cytoplasm)
   Genes: Cpt1b

618. Production of Ocetenoylcarnitine (reversible)
   Octenoyl Carnitine + Coenzyme A + 0.0468729 prot_Q3UIM5 -> Octenoyl Coenzyme A + L-Carnitine  (cytoplasm)
   Genes: Cpt1b

619. Production of Ocetenoylcarnitine
   Octenoyl Coenzyme A + L-Carnitine + 0.540558 prot_A0A1D5RLH1 -> Octenoyl Carnitine + Coenzyme A  (cytoplasm)
   Genes: Cpt1c

620. Production of Ocetenoylcarnitine (reversible)
   Octenoyl Carnitine + Coenzyme A + 0.598714 prot_A0A1D5RLH1 -> Octenoyl Coenzyme A + L-Carnitine  (cytoplasm)
   Genes: Cpt1c

621. Production of suberylcarnitine
   L-Carnitine + 0.0469575 prot_A8ASF5 + Suberyl Coenzyme A -> Suberyl Carnitine + Coenzyme A  (cytoplasm)
   Genes: Cpt1a

622. Production of suberylcarnitine (reversible)
   Suberyl Carnitine + Coenzyme A + 0.0469575 prot_A8ASF5 -> L-Carnitine + Suberyl Coenzyme A  (cytoplasm)
   Genes: Cpt1a

623. Production of suberylcarnitine
   L-Carnitine + 0.0468729 prot_Q3UIM5 + Suberyl Coenzyme A -> Suberyl Carnitine + Coenzyme A  (cytoplasm)
   Genes: Cpt1b

624. Production of suberylcarnitine (reversible)
   Suberyl Carnitine + Coenzyme A + 0.0468729 prot_Q3UIM5 -> L-Carnitine + Suberyl Coenzyme A  (cytoplasm)
   Genes: Cpt1b

625. Production of suberylcarnitine
   L-Carnitine + 0.540558 prot_A0A1D5RLH1 + Suberyl Coenzyme A -> Suberyl Carnitine + Coenzyme A  (cytoplasm)
   Genes: Cpt1c

626. Production of suberylcarnitine (reversible)
   Suberyl Carnitine + Coenzyme A + 0.598714 prot_A0A1D5RLH1 -> L-Carnitine + Suberyl Coenzyme A  (cytoplasm)
   Genes: Cpt1c

627. Carnitine O-palmitoyltransferase
   Docosa-7,10,13,16,19-All-Cis-Pentaenoyl Coenzyme A + L-Carnitine + 0.0468729 prot_Q3UIM5 -> 7Z,10Z,13Z,16Z,19Z-Docosapentaenoylcarnitine + Coenzyme A  (cytoplasm)
   Genes: Cpt1b

628. Carnitine O-palmitoyltransferase (reversible)
   7Z,10Z,13Z,16Z,19Z-Docosapentaenoylcarnitine + Coenzyme A + 0.0468729 prot_Q3UIM5 -> Docosa-7,10,13,16,19-All-Cis-Pentaenoyl Coenzyme A + L-Carnitine  (cytoplasm)
   Genes: Cpt1b

629. Carnitine O-palmitoyltransferase
   Docosa-7,10,13,16,19-All-Cis-Pentaenoyl Coenzyme A + L-Carnitine + 0.540558 prot_A0A1D5RLH1 -> 7Z,10Z,13Z,16Z,19Z-Docosapentaenoylcarnitine + Coenzyme A  (cytoplasm)
   Genes: Cpt1c

630. Carnitine O-palmitoyltransferase (reversible)
   7Z,10Z,13Z,16Z,19Z-Docosapentaenoylcarnitine + Coenzyme A + 0.598714 prot_A0A1D5RLH1 -> Docosa-7,10,13,16,19-All-Cis-Pentaenoyl Coenzyme A + L-Carnitine  (cytoplasm)
   Genes: Cpt1c

631. Carnitine O-palmitoyltransferase
   Docosa-7,10,13,16,19-All-Cis-Pentaenoyl Coenzyme A + L-Carnitine + 0.0469575 prot_A8ASF5 -> 7Z,10Z,13Z,16Z,19Z-Docosapentaenoylcarnitine + Coenzyme A  (cytoplasm)
   Genes: Cpt1a

632. Carnitine O-palmitoyltransferase (reversible)
   7Z,10Z,13Z,16Z,19Z-Docosapentaenoylcarnitine + Coenzyme A + 0.0469575 prot_A8ASF5 -> Docosa-7,10,13,16,19-All-Cis-Pentaenoyl Coenzyme A + L-Carnitine  (cytoplasm)
   Genes: Cpt1a

633. Palmitoyl Coenzyme A Hydrolase
   Docosa-7,10,13,16,19-All-Cis-Pentaenoyl Coenzyme A + Water + 0.0101073 prot_G8DXH6 -> Docosapentaenoic Acid + Coenzyme A + Proton  (cytoplasm)
   Genes: Acot7

634. Fatty-acid--CoA ligase
   Adenosine Triphosphate + Docosapentaenoic Acid + Coenzyme A + 0.000915878 prot_A0A1B0GRS8 -> Adenosine Monophosphate + Docosa-7,10,13,16,19-All-Cis-Pentaenoyl Coenzyme A + Diphosphate  (cytoplasm)
   Genes: Acsl1

635. Palmitoyl Coenzyme A Hydrolase
   Docosa-7,10,13,16,19-All-Cis-Pentaenoyl Coenzyme A + Water + 0.154952 prot_Q6P2K2 -> Docosapentaenoic Acid + Coenzyme A + Proton  (cytoplasm)
   Genes: Acot2

636. Palmitoyl Coenzyme A Hydrolase
   Docosa-7,10,13,16,19-All-Cis-Pentaenoyl Coenzyme A + Water + 0.145091 prot_Q91X34 -> Docosapentaenoic Acid + Coenzyme A + Proton  (cytoplasm)
   Genes: Baat

637. Palmitoyl Coenzyme A Hydrolase
   Docosa-7,10,13,16,19-All-Cis-Pentaenoyl Coenzyme A + Water + 0.0567167 prot_A0A1Y7VK62 -> Docosapentaenoic Acid + Coenzyme A + Proton  (cytoplasm)
   Genes: Acot4

638. Palmitoyl Coenzyme A Hydrolase
   Docosa-7,10,13,16,19-All-Cis-Pentaenoyl Coenzyme A + Water + 0.0973861 prot_A0A1Y7VMZ4 -> Docosapentaenoic Acid + Coenzyme A + Proton  (cytoplasm)
   Genes: Acot3

639. Palmitoyl Coenzyme A Hydrolase
   Docosa-7,10,13,16,19-All-Cis-Pentaenoyl Coenzyme A + Water + 0.145987 prot_B2RTE4 -> Docosapentaenoic Acid + Coenzyme A + Proton  (cytoplasm)
   Genes: Acot6

640. RE3119 (reversible)
   Docosa-7,10,13,16,19-All-Cis-Pentaenoyl Coenzyme A + Nicotinamide Adenine Dinucleotide Phosphate + 0.912804 prot_standard -> 2-Trans-7,10,13,16,19-All-Cis-Docosahexaenoyl Coenzyme A + Proton + Nicotinamide Adenine Dinucleotide Phosphate - Reduced  (cytoplasm)

641. RE3119
   2-Trans-7,10,13,16,19-All-Cis-Docosahexaenoyl Coenzyme A + Proton + Nicotinamide Adenine Dinucleotide Phosphate - Reduced + 0.912804 prot_standard -> Docosa-7,10,13,16,19-All-Cis-Pentaenoyl Coenzyme A + Nicotinamide Adenine Dinucleotide Phosphate  (cytoplasm)

642. RE3122 (reversible)
   2-Trans-7,10,13,16,19-All-Cis-Docosahexaenoyl Coenzyme A + Water + 0.912804 prot_standard -> 3(S)-Hydroxy-Docosa-7,10,13,16,19-All-Cis-Pentaenoyl Coenzyme A  (cytoplasm)

643. RE3121 (reversible)
   3(S)-Hydroxy-Docosa-7,10,13,16,19-All-Cis-Pentaenoyl Coenzyme A + Nicotinamide Adenine Dinucleotide Phosphate + 0.912804 prot_standard -> 3-Oxo-Docosa-7,10,13,16,19-All-Cis-Pentaenoyl Coenzyme A + Proton + Nicotinamide Adenine Dinucleotide Phosphate - Reduced  (cytoplasm)

644. RE3121
   3-Oxo-Docosa-7,10,13,16,19-All-Cis-Pentaenoyl Coenzyme A + Proton + Nicotinamide Adenine Dinucleotide Phosphate - Reduced + 0.912804 prot_standard -> 3(S)-Hydroxy-Docosa-7,10,13,16,19-All-Cis-Pentaenoyl Coenzyme A + Nicotinamide Adenine Dinucleotide Phosphate  (cytoplasm)

645. RE3122
   3(S)-Hydroxy-Docosa-7,10,13,16,19-All-Cis-Pentaenoyl Coenzyme A + 0.912804 prot_standard -> 2-Trans-7,10,13,16,19-All-Cis-Docosahexaenoyl Coenzyme A + Water  (cytoplasm)

646. Carnitine O acetyltransferase, EC 2.3.1.7
   Acetyl Coenzyme A + L-Carnitine + 0.195369 prot_H7BX88 -> O-Acetylcarnitine + Coenzyme A  (cytoplasm)
   Genes: Crat

647. Carnitine O acetyltransferase (reversible), EC 2.3.1.7
   O-Acetylcarnitine + Coenzyme A + 0.195369 prot_H7BX88 -> Acetyl Coenzyme A + L-Carnitine  (cytoplasm)
   Genes: Crat

648. Acetyl-CoA carboxylase, EC 6.4.1.2
   Acetyl Coenzyme A + Adenosine Triphosphate + Bicarbonate + 0.0520818 prot_Q9ESZ5 -> Adenosine Diphosphate + Proton + Malonyl Coenzyme A + Orthophosphate  (cytoplasm)
   Genes: Acaca

649. Malonylcoa->Malonylcarnitine
   L-Carnitine + Malonyl Coenzyme A + 0.0469575 prot_A8ASF5 -> Malonyl Carnitine + Coenzyme A  (cytoplasm)
   Genes: Cpt1a

650. Transport of Malonyl Carnitine into Extra Cellular Space
   Malonyl Carnitine [cytoplasm] -> Malonyl Carnitine [extracellular]

651. Malonylcoa->Malonylcarnitine (reversible)
   Malonyl Carnitine + Coenzyme A + 0.0469575 prot_A8ASF5 -> L-Carnitine + Malonyl Coenzyme A  (cytoplasm)
   Genes: Cpt1a

652. Carnitine O-palmitoyltransferase
   L-Carnitine + (4Z,7Z,10Z,13Z,16Z)-Docosapentaenoyl Coenzyme A + 0.0468729 prot_Q3UIM5 -> Coenzyme A + 4Z,7Z,10Z,13Z,16Z-Docosapentaenoylcarnitine  (cytoplasm)
   Genes: Cpt1b

653. Carnitine O-palmitoyltransferase (reversible)
   Coenzyme A + 4Z,7Z,10Z,13Z,16Z-Docosapentaenoylcarnitine + 0.0468729 prot_Q3UIM5 -> L-Carnitine + (4Z,7Z,10Z,13Z,16Z)-Docosapentaenoyl Coenzyme A  (cytoplasm)
   Genes: Cpt1b

654. Carnitine O-palmitoyltransferase
   L-Carnitine + (4Z,7Z,10Z,13Z,16Z)-Docosapentaenoyl Coenzyme A + 0.540558 prot_A0A1D5RLH1 -> Coenzyme A + 4Z,7Z,10Z,13Z,16Z-Docosapentaenoylcarnitine  (cytoplasm)
   Genes: Cpt1c

655. Carnitine O-palmitoyltransferase (reversible)
   Coenzyme A + 4Z,7Z,10Z,13Z,16Z-Docosapentaenoylcarnitine + 0.598714 prot_A0A1D5RLH1 -> L-Carnitine + (4Z,7Z,10Z,13Z,16Z)-Docosapentaenoyl Coenzyme A  (cytoplasm)
   Genes: Cpt1c

656. Carnitine O-palmitoyltransferase
   L-Carnitine + (4Z,7Z,10Z,13Z,16Z)-Docosapentaenoyl Coenzyme A + 0.0469575 prot_A8ASF5 -> Coenzyme A + 4Z,7Z,10Z,13Z,16Z-Docosapentaenoylcarnitine  (cytoplasm)
   Genes: Cpt1a

657. Carnitine O-palmitoyltransferase (reversible)
   Coenzyme A + 4Z,7Z,10Z,13Z,16Z-Docosapentaenoylcarnitine + 0.0469575 prot_A8ASF5 -> L-Carnitine + (4Z,7Z,10Z,13Z,16Z)-Docosapentaenoyl Coenzyme A  (cytoplasm)
   Genes: Cpt1a

658. Carnitine O-palmitoyltransferase
   L-Carnitine + Dihomo-Gamma-Linolenyl Coenzyme A + 0.0468729 prot_Q3UIM5 -> Coenzyme A + 8Z,11Z,14Z-Eicosatrienoylcarnitine  (cytoplasm)
   Genes: Cpt1b

659. Carnitine O-palmitoyltransferase (reversible)
   Coenzyme A + 8Z,11Z,14Z-Eicosatrienoylcarnitine + 0.0468729 prot_Q3UIM5 -> L-Carnitine + Dihomo-Gamma-Linolenyl Coenzyme A  (cytoplasm)
   Genes: Cpt1b

660. Carnitine O-palmitoyltransferase
   L-Carnitine + Dihomo-Gamma-Linolenyl Coenzyme A + 0.540558 prot_A0A1D5RLH1 -> Coenzyme A + 8Z,11Z,14Z-Eicosatrienoylcarnitine  (cytoplasm)
   Genes: Cpt1c

661. Carnitine O-palmitoyltransferase (reversible)
   Coenzyme A + 8Z,11Z,14Z-Eicosatrienoylcarnitine + 0.598714 prot_A0A1D5RLH1 -> L-Carnitine + Dihomo-Gamma-Linolenyl Coenzyme A  (cytoplasm)
   Genes: Cpt1c

662. Carnitine O-palmitoyltransferase
   L-Carnitine + Dihomo-Gamma-Linolenyl Coenzyme A + 0.0469575 prot_A8ASF5 -> Coenzyme A + 8Z,11Z,14Z-Eicosatrienoylcarnitine  (cytoplasm)
   Genes: Cpt1a

663. Carnitine O-palmitoyltransferase (reversible)
   Coenzyme A + 8Z,11Z,14Z-Eicosatrienoylcarnitine + 0.0469575 prot_A8ASF5 -> L-Carnitine + Dihomo-Gamma-Linolenyl Coenzyme A  (cytoplasm)
   Genes: Cpt1a

664. DMNONCOACRNCPT1
   L-Carnitine + 4,8 Dimethylnonanoyl Coenzyme A + 0.912804 prot_standard -> Coenzyme A + 4,8-Dimethylnonanoyl Carnitine  (cytoplasm)

665. DMNONCOACRNCPT1 (reversible)
   Coenzyme A + 4,8-Dimethylnonanoyl Carnitine + 0.912804 prot_standard -> L-Carnitine + 4,8 Dimethylnonanoyl Coenzyme A  (cytoplasm)

666. Carnitine O-palmitoyltransferase
   L-Carnitine + (8Z,11Z,14Z,17Z)-Eicosatetraenoyl Coenzyme A + 0.0468729 prot_Q3UIM5 -> Coenzyme A + 8Z,11Z,14Z,17Z-Eicosatetraenoylcarnitine  (cytoplasm)
   Genes: Cpt1b

667. Carnitine O-palmitoyltransferase (reversible)
   Coenzyme A + 8Z,11Z,14Z,17Z-Eicosatetraenoylcarnitine + 0.0468729 prot_Q3UIM5 -> L-Carnitine + (8Z,11Z,14Z,17Z)-Eicosatetraenoyl Coenzyme A  (cytoplasm)
   Genes: Cpt1b

668. Carnitine O-palmitoyltransferase
   L-Carnitine + (8Z,11Z,14Z,17Z)-Eicosatetraenoyl Coenzyme A + 0.540558 prot_A0A1D5RLH1 -> Coenzyme A + 8Z,11Z,14Z,17Z-Eicosatetraenoylcarnitine  (cytoplasm)
   Genes: Cpt1c

669. Carnitine O-palmitoyltransferase (reversible)
   Coenzyme A + 8Z,11Z,14Z,17Z-Eicosatetraenoylcarnitine + 0.598714 prot_A0A1D5RLH1 -> L-Carnitine + (8Z,11Z,14Z,17Z)-Eicosatetraenoyl Coenzyme A  (cytoplasm)
   Genes: Cpt1c

670. Carnitine O-palmitoyltransferase
   L-Carnitine + (8Z,11Z,14Z,17Z)-Eicosatetraenoyl Coenzyme A + 0.0469575 prot_A8ASF5 -> Coenzyme A + 8Z,11Z,14Z,17Z-Eicosatetraenoylcarnitine  (cytoplasm)
   Genes: Cpt1a

671. Carnitine O-palmitoyltransferase (reversible)
   Coenzyme A + 8Z,11Z,14Z,17Z-Eicosatetraenoylcarnitine + 0.0469575 prot_A8ASF5 -> L-Carnitine + (8Z,11Z,14Z,17Z)-Eicosatetraenoyl Coenzyme A  (cytoplasm)
   Genes: Cpt1a

672. Carnitine O-palmitoyltransferase
   L-Carnitine + (2E)-Octadecenoyl Coenzyme A + 0.0468729 prot_Q3UIM5 -> Coenzyme A + Elaidic carnitine  (cytoplasm)
   Genes: Cpt1b

673. Carnitine O-palmitoyltransferase (reversible)
   Coenzyme A + Elaidic carnitine + 0.0468729 prot_Q3UIM5 -> L-Carnitine + (2E)-Octadecenoyl Coenzyme A  (cytoplasm)
   Genes: Cpt1b

674. Carnitine O-palmitoyltransferase
   L-Carnitine + (2E)-Octadecenoyl Coenzyme A + 0.540558 prot_A0A1D5RLH1 -> Coenzyme A + Elaidic carnitine  (cytoplasm)
   Genes: Cpt1c

675. Carnitine O-palmitoyltransferase (reversible)
   Coenzyme A + Elaidic carnitine + 0.598714 prot_A0A1D5RLH1 -> L-Carnitine + (2E)-Octadecenoyl Coenzyme A  (cytoplasm)
   Genes: Cpt1c

676. Carnitine O-palmitoyltransferase
   L-Carnitine + (2E)-Octadecenoyl Coenzyme A + 0.0469575 prot_A8ASF5 -> Coenzyme A + Elaidic carnitine  (cytoplasm)
   Genes: Cpt1a

677. Carnitine O-palmitoyltransferase (reversible)
   Coenzyme A + Elaidic carnitine + 0.0469575 prot_A8ASF5 -> L-Carnitine + (2E)-Octadecenoyl Coenzyme A  (cytoplasm)
   Genes: Cpt1a

678. Formation of Dodecanedioyl Carnitine
   Dodecanedioyl Coenzyme A + L-Carnitine + 0.0469575 prot_A8ASF5 -> Dodecanedioyl Carnitine + Coenzyme A  (cytoplasm)
   Genes: Cpt1a

679. Excretion of Dodecanedioyl Carnitine
   Dodecanedioyl Carnitine [cytoplasm] -> Dodecanedioyl Carnitine [extracellular]

680. Transport of Dodecanedioyl Carnitine into Cytosol (reversible)
   Dodecanedioyl Carnitine [cytoplasm] + 0.986865 prot_Q7TPW6 [cytoplasm] -> Dodecanedioyl Carnitine [peroxisome]
   Genes: Slc25a20

681. Transport of Dodecanedioyl Carnitine into Cytosol
   Dodecanedioyl Carnitine [peroxisome] + 0.986865 prot_Q7TPW6 [cytoplasm] -> Dodecanedioyl Carnitine [cytoplasm]
   Genes: Slc25a20

682. Formation of Dodecanedioyl Carnitine (reversible)
   Dodecanedioyl Carnitine + Coenzyme A + 0.0469575 prot_A8ASF5 -> Dodecanedioyl Coenzyme A + L-Carnitine  (cytoplasm)
   Genes: Cpt1a

683. Formation of Dodecanedioyl Carnitine
   Dodecanedioyl Coenzyme A + L-Carnitine + 0.0468729 prot_Q3UIM5 -> Dodecanedioyl Carnitine + Coenzyme A  (cytoplasm)
   Genes: Cpt1b

684. Formation of Dodecanedioyl Carnitine (reversible)
   Dodecanedioyl Carnitine + Coenzyme A + 0.0468729 prot_Q3UIM5 -> Dodecanedioyl Coenzyme A + L-Carnitine  (cytoplasm)
   Genes: Cpt1b

685. Formation of Dodecanedioyl Carnitine
   Dodecanedioyl Coenzyme A + L-Carnitine + 0.540558 prot_A0A1D5RLH1 -> Dodecanedioyl Carnitine + Coenzyme A  (cytoplasm)
   Genes: Cpt1c

686. Formation of Dodecanedioyl Carnitine (reversible)
   Dodecanedioyl Carnitine + Coenzyme A + 0.598714 prot_A0A1D5RLH1 -> Dodecanedioyl Coenzyme A + L-Carnitine  (cytoplasm)
   Genes: Cpt1c

687. Malonylcoa->Malonylcarnitine
   L-Carnitine + Malonyl Coenzyme A + 0.0468729 prot_Q3UIM5 -> Malonyl Carnitine + Coenzyme A  (cytoplasm)
   Genes: Cpt1b

688. Malonylcoa->Malonylcarnitine (reversible)
   Malonyl Carnitine + Coenzyme A + 0.0468729 prot_Q3UIM5 -> L-Carnitine + Malonyl Coenzyme A  (cytoplasm)
   Genes: Cpt1b

689. Malonylcoa->Malonylcarnitine
   L-Carnitine + Malonyl Coenzyme A + 0.540558 prot_A0A1D5RLH1 -> Malonyl Carnitine + Coenzyme A  (cytoplasm)
   Genes: Cpt1c

690. Malonylcoa->Malonylcarnitine (reversible)
   Malonyl Carnitine + Coenzyme A + 0.598714 prot_A0A1D5RLH1 -> L-Carnitine + Malonyl Coenzyme A  (cytoplasm)
   Genes: Cpt1c

691. Succ->C4Dcc
   L-Carnitine + 0.0469575 prot_A8ASF5 + Succinyl Coenzyme A -> Succinyl Carnitine + Coenzyme A  (cytoplasm)
   Genes: Cpt1a

692. Transport of succinyl carnitine into cytosol (reversible)
   Succinyl Carnitine [cytoplasm] + 0.986865 prot_Q7TPW6 [cytoplasm] -> Succinyl Carnitine [peroxisome]
   Genes: Slc25a20

693. Transport of succinyl carnitine into cytosol
   Succinyl Carnitine [peroxisome] + 0.986865 prot_Q7TPW6 [cytoplasm] -> Succinyl Carnitine [cytoplasm]
   Genes: Slc25a20

694. Transport of succinyl carnitine into the extra cellular space
   Succinyl Carnitine [cytoplasm] -> Succinyl Carnitine [extracellular]

695. Succ->C4Dcc (reversible)
   Succinyl Carnitine + Coenzyme A + 0.0469575 prot_A8ASF5 -> L-Carnitine + Succinyl Coenzyme A  (cytoplasm)
   Genes: Cpt1a

696. Succ->C4Dcc
   L-Carnitine + 0.0468729 prot_Q3UIM5 + Succinyl Coenzyme A -> Succinyl Carnitine + Coenzyme A  (cytoplasm)
   Genes: Cpt1b

697. Succ->C4Dcc (reversible)
   Succinyl Carnitine + Coenzyme A + 0.0468729 prot_Q3UIM5 -> L-Carnitine + Succinyl Coenzyme A  (cytoplasm)
   Genes: Cpt1b

698. Succ->C4Dcc
   L-Carnitine + 0.540558 prot_A0A1D5RLH1 + Succinyl Coenzyme A -> Succinyl Carnitine + Coenzyme A  (cytoplasm)
   Genes: Cpt1c

699. Succ->C4Dcc (reversible)
   Succinyl Carnitine + Coenzyme A + 0.598714 prot_A0A1D5RLH1 -> L-Carnitine + Succinyl Coenzyme A  (cytoplasm)
   Genes: Cpt1c

700. Production of Glutaryl Carnitine
   L-Carnitine + Glutaryl Coenzyme A + Proton + 0.0469575 prot_A8ASF5 -> Glutaryl Carnitine + Coenzyme A  (cytoplasm)
   Genes: Cpt1a

701. Transport of Glutaryl Carnitine into the Extra Cellular Fluid
   Glutaryl Carnitine [cytoplasm] -> Glutaryl Carnitine [extracellular]

702. Production of Glutaryl Carnitine (reversible)
   Glutaryl Carnitine + Coenzyme A + 0.0469575 prot_A8ASF5 -> L-Carnitine + Glutaryl Coenzyme A + Proton  (cytoplasm)
   Genes: Cpt1a

703. Production of Glutaryl Carnitine
   L-Carnitine + Glutaryl Coenzyme A + Proton + 0.0468729 prot_Q3UIM5 -> Glutaryl Carnitine + Coenzyme A  (cytoplasm)
   Genes: Cpt1b

704. Production of Glutaryl Carnitine (reversible)
   Glutaryl Carnitine + Coenzyme A + 0.0468729 prot_Q3UIM5 -> L-Carnitine + Glutaryl Coenzyme A + Proton  (cytoplasm)
   Genes: Cpt1b

705. Production of Glutaryl Carnitine
   L-Carnitine + Glutaryl Coenzyme A + Proton + 0.540558 prot_A0A1D5RLH1 -> Glutaryl Carnitine + Coenzyme A  (cytoplasm)
   Genes: Cpt1c

706. Production of Glutaryl Carnitine (reversible)
   Glutaryl Carnitine + Coenzyme A + 0.598714 prot_A0A1D5RLH1 -> L-Carnitine + Glutaryl Coenzyme A + Proton  (cytoplasm)
   Genes: Cpt1c

707. (3-Hydroxyisovalerylcoa->3-Hydroxyisovalerylcarnitine)
   3-Hydroxyisovaleryl Coenzyme A + L-Carnitine + 0.0469575 prot_A8ASF5 -> 3-Hydroxy-Isovaleryl Carnitine + Coenzyme A  (cytoplasm)
   Genes: Cpt1a

708. (3-Hydroxyisovalerylcoa->3-Hydroxyisovalerylcarnitine) (reversible)
   3-Hydroxy-Isovaleryl Carnitine + Coenzyme A + 0.0469575 prot_A8ASF5 -> 3-Hydroxyisovaleryl Coenzyme A + L-Carnitine  (cytoplasm)
   Genes: Cpt1a

709. (3-Hydroxyisovalerylcoa->3-Hydroxyisovalerylcarnitine)
   3-Hydroxyisovaleryl Coenzyme A + L-Carnitine + 0.0468729 prot_Q3UIM5 -> 3-Hydroxy-Isovaleryl Carnitine + Coenzyme A  (cytoplasm)
   Genes: Cpt1b

710. (3-Hydroxyisovalerylcoa->3-Hydroxyisovalerylcarnitine) (reversible)
   3-Hydroxy-Isovaleryl Carnitine + Coenzyme A + 0.0468729 prot_Q3UIM5 -> 3-Hydroxyisovaleryl Coenzyme A + L-Carnitine  (cytoplasm)
   Genes: Cpt1b

711. (3-Hydroxyisovalerylcoa->3-Hydroxyisovalerylcarnitine)
   3-Hydroxyisovaleryl Coenzyme A + L-Carnitine + 0.540558 prot_A0A1D5RLH1 -> 3-Hydroxy-Isovaleryl Carnitine + Coenzyme A  (cytoplasm)
   Genes: Cpt1c

712. (3-Hydroxyisovalerylcoa->3-Hydroxyisovalerylcarnitine) (reversible)
   3-Hydroxy-Isovaleryl Carnitine + Coenzyme A + 0.598714 prot_A0A1D5RLH1 -> 3-Hydroxyisovaleryl Coenzyme A + L-Carnitine  (cytoplasm)
   Genes: Cpt1c

713. Transport of 3-Hydroxyisovalerylcoa from Mitochondria into the Cytosol (reversible)
   3-Hydroxyisovaleryl Coenzyme A [cytoplasm] + 0.00520735 prot_D3Z563 [cytoplasm] -> 3-Hydroxyisovaleryl Coenzyme A [mitochondrion]
   Genes: Dbi

714. Transport of 3-Hydroxyisovalerylcoa from Mitochondria into the Cytosol
   3-Hydroxyisovaleryl Coenzyme A [mitochondrion] + 0.00520735 prot_D3Z563 [cytoplasm] -> 3-Hydroxyisovaleryl Coenzyme A [cytoplasm]
   Genes: Dbi

715. Carnitine O-Palmitoyltransferase (reversible)
   L-Carnitine + Lauroyl Coenzyme A + 0.0469575 prot_A8ASF5 -> Dodecanoylcarnitine + Coenzyme A  (cytoplasm)
   Genes: Cpt1a

716. Carnitine O-Palmitoyltransferase
   Dodecanoylcarnitine + Coenzyme A + 0.0469575 prot_A8ASF5 -> L-Carnitine + Lauroyl Coenzyme A  (cytoplasm)
   Genes: Cpt1a

717. Carnitine O-Palmitoyltransferase (reversible)
   L-Carnitine + Lauroyl Coenzyme A + 0.540558 prot_A0A1D5RLH1 -> Dodecanoylcarnitine + Coenzyme A  (cytoplasm)
   Genes: Cpt1c

718. Carnitine O-Palmitoyltransferase
   Dodecanoylcarnitine + Coenzyme A + 0.598714 prot_A0A1D5RLH1 -> L-Carnitine + Lauroyl Coenzyme A  (cytoplasm)
   Genes: Cpt1c

719. Carnitine O-Palmitoyltransferase (reversible)
   L-Carnitine + Lauroyl Coenzyme A + 0.0468729 prot_Q3UIM5 -> Dodecanoylcarnitine + Coenzyme A  (cytoplasm)
   Genes: Cpt1b

720. Carnitine O-Palmitoyltransferase
   Dodecanoylcarnitine + Coenzyme A + 0.0468729 prot_Q3UIM5 -> L-Carnitine + Lauroyl Coenzyme A  (cytoplasm)
   Genes: Cpt1b

721. Carnitine O-Palmitoyltransferase (reversible)
   L-Carnitine + 0.0469575 prot_A8ASF5 + Myristoyl Coenzyme A -> Tetradecanoylcarnitine + Coenzyme A  (cytoplasm)
   Genes: Cpt1a

722. Carnitine O-Palmitoyltransferase
   Tetradecanoylcarnitine + Coenzyme A + 0.0469575 prot_A8ASF5 -> L-Carnitine + Myristoyl Coenzyme A  (cytoplasm)
   Genes: Cpt1a

723. Carnitine O-Palmitoyltransferase (reversible)
   L-Carnitine + 0.540558 prot_A0A1D5RLH1 + Myristoyl Coenzyme A -> Tetradecanoylcarnitine + Coenzyme A  (cytoplasm)
   Genes: Cpt1c

724. Carnitine O-Palmitoyltransferase
   Tetradecanoylcarnitine + Coenzyme A + 0.598714 prot_A0A1D5RLH1 -> L-Carnitine + Myristoyl Coenzyme A  (cytoplasm)
   Genes: Cpt1c

725. Carnitine O-Palmitoyltransferase (reversible)
   L-Carnitine + 0.0468729 prot_Q3UIM5 + Myristoyl Coenzyme A -> Tetradecanoylcarnitine + Coenzyme A  (cytoplasm)
   Genes: Cpt1b

726. Carnitine O-Palmitoyltransferase
   Tetradecanoylcarnitine + Coenzyme A + 0.0468729 prot_Q3UIM5 -> L-Carnitine + Myristoyl Coenzyme A  (cytoplasm)
   Genes: Cpt1b

727. Carnitine O-Palmitoyltransferase
   9E-Tetradecenoyl Coenzyme A + L-Carnitine + Proton + Nicotinamide Adenine Dinucleotide - Reduced + 0.0469575 prot_A8ASF5 -> Coenzyme A + Nicotinamide Adenine Dinucleotide + Tetradecenoylcarnitine(5)  (cytoplasm)
   Genes: Cpt1a

728. Carnitine O-Palmitoyltransferase (reversible)
   Coenzyme A + Nicotinamide Adenine Dinucleotide + 0.0469575 prot_A8ASF5 + Tetradecenoylcarnitine(5) -> 9E-Tetradecenoyl Coenzyme A + L-Carnitine + Proton + Nicotinamide Adenine Dinucleotide - Reduced  (cytoplasm)
   Genes: Cpt1a

729. Palmitoyl Coenzyme A Hydrolase
   9E-Tetradecenoyl Coenzyme A + Water + 172.97 prot_G8DXH6 -> Coenzyme A + Proton + 9E-Tetradecenoic Acid (N-C14:1)  (cytoplasm)
   Genes: Acot7

730. Palmitoyl Coenzyme A Hydrolase
   9E-Tetradecenoyl Coenzyme A + Water + 0.154952 prot_Q6P2K2 -> Coenzyme A + Proton + 9E-Tetradecenoic Acid (N-C14:1)  (cytoplasm)
   Genes: Acot2

731. Palmitoyl Coenzyme A Hydrolase
   9E-Tetradecenoyl Coenzyme A + Water + 0.145091 prot_Q91X34 -> Coenzyme A + Proton + 9E-Tetradecenoic Acid (N-C14:1)  (cytoplasm)
   Genes: Baat

732. Palmitoyl Coenzyme A Hydrolase
   9E-Tetradecenoyl Coenzyme A + Water + 4.75525 prot_A0A1Y7VK62 -> Coenzyme A + Proton + 9E-Tetradecenoic Acid (N-C14:1)  (cytoplasm)
   Genes: Acot4

733. Palmitoyl Coenzyme A Hydrolase
   9E-Tetradecenoyl Coenzyme A + Water + 1.32261 prot_A0A1Y7VMZ4 -> Coenzyme A + Proton + 9E-Tetradecenoic Acid (N-C14:1)  (cytoplasm)
   Genes: Acot3

734. Palmitoyl Coenzyme A Hydrolase
   9E-Tetradecenoyl Coenzyme A + Water + 4.21826 prot_B2RTE4 -> Coenzyme A + Proton + 9E-Tetradecenoic Acid (N-C14:1)  (cytoplasm)
   Genes: Acot6

735. Carnitine O-Palmitoyltransferase
   9E-Tetradecenoyl Coenzyme A + L-Carnitine + Proton + Nicotinamide Adenine Dinucleotide - Reduced + 0.540558 prot_A0A1D5RLH1 -> Coenzyme A + Nicotinamide Adenine Dinucleotide + Tetradecenoylcarnitine(5)  (cytoplasm)
   Genes: Cpt1c

736. Carnitine O-Palmitoyltransferase (reversible)
   Coenzyme A + Nicotinamide Adenine Dinucleotide + 0.598714 prot_A0A1D5RLH1 + Tetradecenoylcarnitine(5) -> 9E-Tetradecenoyl Coenzyme A + L-Carnitine + Proton + Nicotinamide Adenine Dinucleotide - Reduced  (cytoplasm)
   Genes: Cpt1c

737. Carnitine O-Palmitoyltransferase
   9E-Tetradecenoyl Coenzyme A + L-Carnitine + Proton + Nicotinamide Adenine Dinucleotide - Reduced + 0.0468729 prot_Q3UIM5 -> Coenzyme A + Nicotinamide Adenine Dinucleotide + Tetradecenoylcarnitine(5)  (cytoplasm)
   Genes: Cpt1b

738. Carnitine O-Palmitoyltransferase (reversible)
   Coenzyme A + Nicotinamide Adenine Dinucleotide + 0.0468729 prot_Q3UIM5 + Tetradecenoylcarnitine(5) -> 9E-Tetradecenoyl Coenzyme A + L-Carnitine + Proton + Nicotinamide Adenine Dinucleotide - Reduced  (cytoplasm)
   Genes: Cpt1b

739. Carnitine O-Palmitoyltransferase
   5Z-Tetradecenoyl Coenzyme A + L-Carnitine + 0.0469575 prot_A8ASF5 -> Tetradecenoylcarnitine(9) + Coenzyme A  (cytoplasm)
   Genes: Cpt1a

740. Carnitine O-Palmitoyltransferase (reversible)
   Tetradecenoylcarnitine(9) + Coenzyme A + 0.0469575 prot_A8ASF5 -> 5Z-Tetradecenoyl Coenzyme A + L-Carnitine  (cytoplasm)
   Genes: Cpt1a

741. Palmitoyl Coenzyme A Hydrolase
   5Z-Tetradecenoyl Coenzyme A + Water + 0.0101073 prot_G8DXH6 -> 5Z-Tetradecenoic Acid + Coenzyme A + Proton  (cytoplasm)
   Genes: Acot7

742. Palmitoyl Coenzyme A Hydrolase
   5Z-Tetradecenoyl Coenzyme A + Water + 0.154952 prot_Q6P2K2 -> 5Z-Tetradecenoic Acid + Coenzyme A + Proton  (cytoplasm)
   Genes: Acot2

743. Palmitoyl Coenzyme A Hydrolase
   5Z-Tetradecenoyl Coenzyme A + Water + 0.145091 prot_Q91X34 -> 5Z-Tetradecenoic Acid + Coenzyme A + Proton  (cytoplasm)
   Genes: Baat

744. Palmitoyl Coenzyme A Hydrolase
   5Z-Tetradecenoyl Coenzyme A + Water + 0.0567167 prot_A0A1Y7VK62 -> 5Z-Tetradecenoic Acid + Coenzyme A + Proton  (cytoplasm)
   Genes: Acot4

745. Palmitoyl Coenzyme A Hydrolase
   5Z-Tetradecenoyl Coenzyme A + Water + 0.0973861 prot_A0A1Y7VMZ4 -> 5Z-Tetradecenoic Acid + Coenzyme A + Proton  (cytoplasm)
   Genes: Acot3

746. Palmitoyl Coenzyme A Hydrolase
   5Z-Tetradecenoyl Coenzyme A + Water + 0.145987 prot_B2RTE4 -> 5Z-Tetradecenoic Acid + Coenzyme A + Proton  (cytoplasm)
   Genes: Acot6

747. Carnitine O-Palmitoyltransferase
   5Z-Tetradecenoyl Coenzyme A + L-Carnitine + 0.540558 prot_A0A1D5RLH1 -> Tetradecenoylcarnitine(9) + Coenzyme A  (cytoplasm)
   Genes: Cpt1c

748. Carnitine O-Palmitoyltransferase (reversible)
   Tetradecenoylcarnitine(9) + Coenzyme A + 0.598714 prot_A0A1D5RLH1 -> 5Z-Tetradecenoyl Coenzyme A + L-Carnitine  (cytoplasm)
   Genes: Cpt1c

749. Carnitine O-Palmitoyltransferase
   5Z-Tetradecenoyl Coenzyme A + L-Carnitine + 0.0468729 prot_Q3UIM5 -> Tetradecenoylcarnitine(9) + Coenzyme A  (cytoplasm)
   Genes: Cpt1b

750. Carnitine O-Palmitoyltransferase (reversible)
   Tetradecenoylcarnitine(9) + Coenzyme A + 0.0468729 prot_Q3UIM5 -> 5Z-Tetradecenoyl Coenzyme A + L-Carnitine  (cytoplasm)
   Genes: Cpt1b

751. Carnitine O-Palmitoyltransferase
   7Z-Hexadecenoyl Coenzyme A + L-Carnitine + 0.0469575 prot_A8ASF5 -> Coenzyme A + Trans-Hexadec-2-Enoyl Carnitine  (cytoplasm)
   Genes: Cpt1a

752. C161 transport into the mitochondria
   Trans-Hexadec-2-Enoyl Carnitine [cytoplasm] + 4.1711 prot_Q7TPW6 [cytoplasm] -> Trans-Hexadec-2-Enoyl Carnitine [mitochondrion]
   Genes: Slc25a20

753. C161 transport into the mitochondria (reversible)
   Trans-Hexadec-2-Enoyl Carnitine [mitochondrion] + 4.1711 prot_Q7TPW6 [cytoplasm] -> Trans-Hexadec-2-Enoyl Carnitine [cytoplasm]
   Genes: Slc25a20

754. Carnitine O-Palmitoyltransferase (reversible)
   Coenzyme A + Trans-Hexadec-2-Enoyl Carnitine + 0.0469575 prot_A8ASF5 -> 7Z-Hexadecenoyl Coenzyme A + L-Carnitine  (cytoplasm)
   Genes: Cpt1a

755. Palmitoyl Coenzyme A Hydrolase
   7Z-Hexadecenoyl Coenzyme A + Water + 0.0101073 prot_G8DXH6 -> 7Z-Hexadecenoic Acid + Coenzyme A + Proton  (cytoplasm)
   Genes: Acot7

756. Palmitoyl Coenzyme A Hydrolase
   7Z-Hexadecenoyl Coenzyme A + Water + 0.154952 prot_Q6P2K2 -> 7Z-Hexadecenoic Acid + Coenzyme A + Proton  (cytoplasm)
   Genes: Acot2

757. Palmitoyl Coenzyme A Hydrolase
   7Z-Hexadecenoyl Coenzyme A + Water + 0.145091 prot_Q91X34 -> 7Z-Hexadecenoic Acid + Coenzyme A + Proton  (cytoplasm)
   Genes: Baat

758. Palmitoyl Coenzyme A Hydrolase
   7Z-Hexadecenoyl Coenzyme A + Water + 0.0567167 prot_A0A1Y7VK62 -> 7Z-Hexadecenoic Acid + Coenzyme A + Proton  (cytoplasm)
   Genes: Acot4

759. Palmitoyl Coenzyme A Hydrolase
   7Z-Hexadecenoyl Coenzyme A + Water + 0.0973861 prot_A0A1Y7VMZ4 -> 7Z-Hexadecenoic Acid + Coenzyme A + Proton  (cytoplasm)
   Genes: Acot3

760. Palmitoyl Coenzyme A Hydrolase
   7Z-Hexadecenoyl Coenzyme A + Water + 0.145987 prot_B2RTE4 -> 7Z-Hexadecenoic Acid + Coenzyme A + Proton  (cytoplasm)
   Genes: Acot6

761. Carnitine O-Palmitoyltransferase
   7Z-Hexadecenoyl Coenzyme A + L-Carnitine + 0.540558 prot_A0A1D5RLH1 -> Coenzyme A + Trans-Hexadec-2-Enoyl Carnitine  (cytoplasm)
   Genes: Cpt1c

762. Carnitine O-Palmitoyltransferase (reversible)
   Coenzyme A + Trans-Hexadec-2-Enoyl Carnitine + 0.598714 prot_A0A1D5RLH1 -> 7Z-Hexadecenoyl Coenzyme A + L-Carnitine  (cytoplasm)
   Genes: Cpt1c

763. Carnitine O-Palmitoyltransferase
   7Z-Hexadecenoyl Coenzyme A + L-Carnitine + 0.0468729 prot_Q3UIM5 -> Coenzyme A + Trans-Hexadec-2-Enoyl Carnitine  (cytoplasm)
   Genes: Cpt1b

764. Carnitine O-Palmitoyltransferase (reversible)
   Coenzyme A + Trans-Hexadec-2-Enoyl Carnitine + 0.0468729 prot_Q3UIM5 -> 7Z-Hexadecenoyl Coenzyme A + L-Carnitine  (cytoplasm)
   Genes: Cpt1b

765. Carnitine O-Palmitoyltransferase
   10Z-Heptadecenoyl Coenzyme A + L-Carnitine + 0.0469575 prot_A8ASF5 -> Heptadecenoylcarnitine(7) + Coenzyme A  (cytoplasm)
   Genes: Cpt1a

766. Carnitine O-Palmitoyltransferase (reversible)
   Heptadecenoylcarnitine(7) + Coenzyme A + 0.0469575 prot_A8ASF5 -> 10Z-Heptadecenoyl Coenzyme A + L-Carnitine  (cytoplasm)
   Genes: Cpt1a

767. Palmitoyl Coenzyme A Hydrolase
   10Z-Heptadecenoyl Coenzyme A + Water + 0.0101073 prot_G8DXH6 -> 10Z-Heptadecenoic Acid + Coenzyme A + Proton  (cytoplasm)
   Genes: Acot7

768. Palmitoyl Coenzyme A Hydrolase
   10Z-Heptadecenoyl Coenzyme A + Water + 0.154952 prot_Q6P2K2 -> 10Z-Heptadecenoic Acid + Coenzyme A + Proton  (cytoplasm)
   Genes: Acot2

769. Palmitoyl Coenzyme A Hydrolase
   10Z-Heptadecenoyl Coenzyme A + Water + 0.145091 prot_Q91X34 -> 10Z-Heptadecenoic Acid + Coenzyme A + Proton  (cytoplasm)
   Genes: Baat

770. Palmitoyl Coenzyme A Hydrolase
   10Z-Heptadecenoyl Coenzyme A + Water + 0.0567167 prot_A0A1Y7VK62 -> 10Z-Heptadecenoic Acid + Coenzyme A + Proton  (cytoplasm)
   Genes: Acot4

Subsystem: Fatty acid oxidation